EMBL GEMs Arcobacter faecis AF1078: Exchange and demand reactions
Organism: Arcobacter faecis AF1078
117 reactions.

Boundary reactions, extracellular space, both ways: H2O; Meso-2,6-Diaminoheptanedioate; H+; Bicarbonate; 2-Phosphoglycolate; L-Leucine; 3-Oxoadipate; 4-Hydroxybenzoate; Chloride; Acetaldehyde; Acetate; Phosphate; Ammonium; L-Malate; D-Alanine; Cys-Gly; D Arabinose; Fe3+; L-Lysine; L-Aspartate; Potassium; Methanol; Butanol; Butanesulfonate; Butanesulfonate; Butyrate (n-C4:0); Benzoate; Calcium; Citrate; Magnesium; Mn2+; Co2+; Zinc; Succinate; Formate; Oxalate; CO2; Cu2+; O2; Decanoate (n-C10:0); Dodecanoate (n-C12:0); D-Lactate; Phosphoethanolamine KDO(2)-lipid (A); Hexadecanoate (n-C16:0); Hexadecenoate (n-C16:1); Octadecanoate (n-C18:0); Octadecenoate (n-C18:1); Tetradecanoate (n-C14:0); Ethanesulfonate; Ethanesulfonate; Ethanol; H2; Formaldehyde; Fe2+; Enterochelin; Fe-enterobactin; Fumarate; Glycerophosphoglycerol; D-Glucuronate; Glycerol 3-phosphate; Glycolate; Glycerol; 4-Amino-4-deoxy-L-arabinose modified core oligosaccharide lipid A (G. metallireducens, variant 1); Guanine; Hydrogen sulfide; Protoheme; Hypoxanthine; Taurine; L-Isoleucine; Isethionic acid; Isethionate; KDO(2)-lipid IV(A); L-alanine-L-glutamate; L-Lactate; Two linked disacharide pentapeptide murein units (uncrosslinked, middle of chain); Two disacharide linked murein units, pentapeptide crosslinked tetrapeptide (A2pm->D-ala) (middle of chain); Three disacharide linked murein units (pentapeptide crosslinked tetrapeptide (A2pm->D-ala) tetrapeptide corsslinked tetrapeptide (A2pm->D-ala)) (middle of chain); Two disacharide linked murein units, tetrapeptide corsslinked tetrapeptide (A2pm->D-ala) (middle of chain); Three disacharide linked murein units (tetrapeptide crosslinked tetrapeptide (A2pm->D-ala) & tetrapeptide corsslinked tetrapeptide (A2pm->D-ala)) (middle of chain); Two linked disacharide pentapeptide and tetrapeptide murein units (uncrosslinked, middle of chain); Two linked disacharide tetrapeptide murein units (uncrosslinked, middle of chain); Two linked disacharide tetrapeptide and tripeptide murein units (uncrosslinked, middle of chain); Two linked disacharide pentapeptide and tripeptide murein units (uncrosslinked, middle of chain); Molybdate; Methanesulfonate; NMN; Nitrite; Nitrate; Oxaloacetate; Orotate; Phenylacetic acid; Propionate (n-C3:0); Putrescine; P-methyltoluene; Pyruvate; Sulfate; L-Valine; Ribitol; Spermidine; Urea; Salmochelin-S4-Fe-III; Salmochelin-S4; Sulfite; Sulfur; Sulfoacetate; Sulfoacetate; L-tartrate; Thymidine; Thiosulfate; Tetradecenoate (n-C14:1).
Boundary reactions, cytosol, leaves the system: 2-Octaprenyl-6-hydroxyphenol; P-Cresol; 4-Hydroxy-benzyl alcohol; 5'-deoxyribose; Bis-molybdopterin guanine dinucleotide; 4-hydroxy-5-methyl-3(2H)-furanone; Siroheme.